AGORA2 Streptococcus pneumoniae GA04216: Drug metabolism
Organism: Streptococcus pneumoniae GA04216
5 reactions and 3 genes.

reaction | equation | compartment | EC | gene rule | PMID
CAP_NR: Chloramphenicol Microbiota nitroreduction | Chloramphenicol + H+ + NADPH ⇌ H2O + NADP+ + Nitrosochloramphenicol | cytosol | - | 1069624.3.582.peg | -
CZP_NR: Clonazepam Microbiota nitroreduction | Clonazepam + 3 H+ + 3 NADPH ⇌ 7-Aminoclonazepam + 2 H2O + 3 NADP+ | cytosol | - | 1069624.3.582.peg | -
DFDCYTDD: Cytidine Deaminase (Gemcitabine) | Gemcitabine + H2O + H+ → 2,2-Difluorodeoxyuridine + Ammonium | cytosol | - | 1069624.3.792.peg | -
GALASE_LACTLe: B-Galactosidase (Lactulose), Extracellular | H2O + Lactulose → D-Fructose + D-Galactose | extracellular space | - | 1069624.3.608_8.peg | -
NZP_NR: Nitrazepam Microbiota nitroreduction | 3 H+ + 3 NADPH + Nitrazepam, Benzalin, Neozepam ⇌ 7-Amino Nitrozepam + 2 H2O + 3 NADP+ | cytosol | - | 1069624.3.582.peg | -